One subsystem of E. lenta ATCC 25559 (complicatedZ/CGP), a genome-scale metabolic model of an organism or community that the file does not name: 3 reactions and 1 gene.
The model file names no subsystems; reactions are grouped by the subsystem or pathway that their identifiers have in BiGG, VMH, KEGG or MetaCyc, so a group may be only a fragment of its pathway.

1. 4,4'-diapophytoene:FAD oxidoreductase, EC 1.3.8.2
   FAD + Dehydrosqualene ⇌ FADH2 + (6E,8E,10E,12E,14E,18E)-2,6,10,15,19,23-hexamethyltetracosa-2,6,8,10,12,14,18,22-octaene  (cytosol)
   Genes: BGFGDJBK_01712

2. 4,4'-diapophytoene:FAD oxidoreductase, EC 1.3.8.2
   FAD + (6E,8E,10E,12E,14E,18E)-2,6,10,15,19,23-hexamethyltetracosa-2,6,8,10,12,14,18,22-octaene ⇌ FADH2 + (6E,8E,10E,12E,14E,16E,18E)-2,6,10,15,19,23-hexamethyltetracosa-2,6,8,10,12,14,16,18,22-nonaene  (cytosol)
   Genes: BGFGDJBK_01712

3. 4,4'-diapophytoene:FAD oxidoreductase, EC 1.3.8.2
   FAD + (6E,8E,10E,12E,14E,16E,18E)-2,6,10,15,19,23-hexamethyltetracosa-2,6,8,10,12,14,16,18,22-nonaene ⇌ FADH2 + 4,4'-Diaponeurosporene  (cytosol)
   Genes: BGFGDJBK_01712

Subsystem: staphyloxanthin biosynthesis